methanofuran biosynthesis in Ruminococcus flavefaciens
Subsystem of . (ModelSEED/MicrobiomeNotebooks), a genome-scale metabolic model of Ruminococcus flavefaciens. It holds 6 reactions.
The model file names no subsystems; reactions are grouped by the subsystem or pathway that their identifiers have in BiGG, VMH, KEGG or MetaCyc, so a group may be only a fragment of its pathway.

reaction | equation | compartment | EC | gene rule | PMID
rxn43971_c0 | 2 Glyceraldehyde3-phosphate => (4-formyl-2-furyl)methyl phosphate + 2 H2O + Phosphate | cytosol | 4.2.3.153 | - | -
rxn47122_c0 | L-Alanine + (4-formyl-2-furyl)methyl phosphate => 2-methylamine-furan phosphate + Pyruvate | cytosol | 2.6.1.108 | - | -
rxn48557_c0 | ATP + H+ + 2-methylamine-furan phosphate => 5-(aminomethyl)-3-furanmethanol diphosphate + ADP | cytosol | 2.7.4.31 | - | -
rxn41725_c0 | (2S)-2-azaniumyl-5-{[2-(4-hydroxyphenyl)ethyl]amino}-5-oxopentanoate + 5-(aminomethyl)-3-furanmethanol diphosphate => PPi + H+ + (2S)-2-azaniumyl-5-{[2-(4-{[5-(azaniumylmethyl)furan-3-yl]methoxy}phenyl)ethyl]amino}-5-oxopentanoate | cytosol | 2.5.1.131 | - | -
rxn42902_c0 | (2S)-2-azaniumyl-5-{[2-(4-{[5-(azaniumylmethyl)furan-3-yl]methoxy}phenyl)ethyl]amino}-5-oxopentanoate + 2 L-Glutamate => 2 H2O + methanofuran b | cytosol | - | - | -
rxn47516_c0 | ATP + L-Glutamate + Tyramine => (2S)-2-azaniumyl-5-{[2-(4-hydroxyphenyl)ethyl]amino}-5-oxopentanoate + ADP + Phosphate + H+ | cytosol | 6.3.4.24 | - | -